One subsystem of E. coli iJR904 (bioasp/meneco-pp), a genome-scale metabolic model of an organism or community that the file does not name: 24 reactions.
The model file names no subsystems; reactions are grouped by the subsystem or pathway that their identifiers have in BiGG, VMH, KEGG or MetaCyc, so a group may be only a fragment of its pathway.

- ADP C10H12N5O10P2 [cytosol] + 4 H+ [extraorganism] + Phosphate [cytosol] <=> ATP C10H12N5O13P3 [cytosol] + 3 H+ [cytosol] + H2O [cytosol]. ATP synthase (four protons for one ATP) (EC 3.6.3.14), no gene assigned.
- L-Carnitinyl-CoA <=> H2O + Crotonobetainyl-CoA in the cytosol. Carnityl-CoA dehydratse (EC 4.2.1.149), no gene assigned.
- 2.5 H+ [cytosol] + 0.5 O2 [cytosol] + Ubiquinol-8 [cytosol] => 2.5 H+ [extraorganism] + H2O [cytosol] + Ubiquinone-8 [cytosol]. Cytochrome oxidase bo3 (ubiquinol-8: 2.5 protons), no gene assigned.
- Formate [cytosol] + 3 H+ [cytosol] + Ubiquinone-8 [cytosol] => CO2 [cytosol] + 2 H+ [extraorganism] + Ubiquinol-8 [cytosol]. Formate dehydrogenase (quinone-8: 2 protons) (EC 1.2.2.1), no gene assigned.
- Glycerol 3-phosphate + Ubiquinone-8 => Dihydroxyacetone phosphate + Ubiquinol-8 in the cytosol. Glycerol-3-phosphate dehydrogenase (ubiquinone-8), no gene assigned.
- glc-D [extraorganism] + H2O [extraorganism] + Ubiquinone-8 [cytosol] => H+ [extraorganism] + D-Gluconate [extraorganism] + Ubiquinol-8 [cytosol]. Glucose dehydrogenase (ubiquinone-8 as acceptor), no gene assigned.
- Hydrogen [cytosol] + 2 H+ [cytosol] + Ubiquinone-8 [cytosol] => 2 H+ [extraorganism] + Ubiquinol-8 [cytosol]. Hydrogenase (ubiquinone-8: 2 protons), no gene assigned.
- lac-L + Ubiquinone-8 => Pyruvate + Ubiquinol-8 in the cytosol. L-Lactate dehydrogenase (ubiquinone) (EC 1.1.2.3), no gene assigned.
- H2O + Pyruvate + Ubiquinone-8 => CO2 + Acetate + Ubiquinol-8 in the cytosol. Pyruvate oxidase, no gene assigned.
- H+ + NADH + Ubiquinone-8 => NAD+ + Ubiquinol-8 in the cytosol. NADH dehydrogenase (ubiquinone-8 ), no gene assigned.
- 2 H+ [cytosol] + Nitrate [cytosol] + Ubiquinol-8 [cytosol] => Nitrite [cytosol] + 2 H+ [extraorganism] + H2O [cytosol] + Ubiquinone-8 [cytosol]. Nitrate reductase (Ubiquinol-8), no gene assigned.
- FADH2 + Ubiquinone-8 <=> FAD + Ubiquinol-8 in the cytosol. Succinate dehyrdogenase, no gene assigned.
- H+ + NADPH + Oxidized thioredoxin => NADP+ + Reduced thioredoxin in the cytosol. Thioredoxin reductase (NADPH) (EC 1.6.4.5, 1.8.1.9), no gene assigned.
- Dimethyl sulfoxide [extraorganism] + Menaquinol 8 [cytosol] => Menaquinone 8 [cytosol] + Dimethyl sulfide [extraorganism] + H2O [extraorganism]. Dimethyl sulfoxide reductase (Menaquinol 8), no gene assigned.
- H+ + Menaquinone 8 + NADH => Menaquinol 8 + NAD+ in the cytosol. NADH dehydrogenase (menaquinone-8 & 0 protons), no gene assigned.
- 2 H+ [cytosol] + Menaquinol 8 [cytosol] + Nitrate [cytosol] => Nitrite [cytosol] + 2 H+ [extraorganism] + Menaquinone 8 [cytosol] + H2O [cytosol]. Nitrate reductase (Menaquinol-8), no gene assigned.
- 3 H+ [cytosol] + Menaquinone 8 [cytosol] + NADH [cytosol] => 2 H+ [extraorganism] + Menaquinol 8 [cytosol] + NAD+ [cytosol]. NADH dehydrogenase (menaquinone-8 & 2 protons) (EC 1.6.5.3), no gene assigned.
- H+ + Menaquinol 8 + Trimethylamine N-oxide => Menaquinone 8 + H2O + Trimethylamine in the cytosol. Trimethylamine N-oxide reductase (menaquinol 8), no gene assigned.
- H+ [extraorganism] + Menaquinol 8 [cytosol] + Trimethylamine N-oxide [extraorganism] => Trimethylamine [extraorganism] + Menaquinone 8 [cytosol] + H2O [extraorganism]. Trimethylamine N-oxide reductase (menaquinol 8), no gene assigned.
- 2-Demethylmenaquinone 8 + Glycerol 3-phosphate => 2-Demethylmenaquinol 8 + Dihydroxyacetone phosphate in the cytosol. Glycerol-3-phosphate dehydrogenase (demethylmenaquinone-8) (EC 1.1.99.5), no gene assigned.
- 2-Demethylmenaquinol 8 + H+ + Trimethylamine N-oxide => H2O + Trimethylamine + 2-Demethylmenaquinone 8 in the cytosol. Trimethylamine N-oxide reductase (demethylmenaquinol 8), no gene assigned.
- 2-Demethylmenaquinone 8 [cytosol] + 3.8 H+ [cytosol] + NADH [cytosol] => 2-Demethylmenaquinol 8 [cytosol] + 2.8 H+ [extraorganism] + NAD+ [cytosol]. NADH dehydrogenase (demethylmenaquinone-8 & 2.8 protons) (EC 1.6.5.3), no gene assigned.
- 2-Demethylmenaquinol 8 [cytosol] + H+ [extraorganism] + Trimethylamine N-oxide [extraorganism] => Trimethylamine [extraorganism] + 2-Demethylmenaquinone 8 [cytosol] + H2O [extraorganism]. Trimethylamine N-oxide reductase (demethylmenaquinol 8), no gene assigned.
- 2-Demethylmenaquinone 8 + H+ + NADH => 2-Demethylmenaquinol 8 + NAD+ in the cytosol. NADH dehydrogenase (demethylmenaquinone-8 & 0 protons), no gene assigned.

Subsystem: Oxidative Phosphorylation